Phenylalanine, tyrosine and tryptophan biosynthesis in an organism or community that the file does not name
Subsystem of SRR9206395.asm1 (Gibbons-Lab/2021_microbiome_course_data), a genome-scale metabolic model of an organism or community that the file does not name. It holds 3 reactions and 4 genes.
The model file names no subsystems; reactions are grouped by the subsystem or pathway that their identifiers have in BiGG, VMH, KEGG or MetaCyc, so a group may be only a fragment of its pathway.

- Chorismate + Ammonium -> Anthranilate + H2O + H+ + Pyruvate in the cytosol. Anthranilate synthase 2 (EC 4.1.3.27), encoded by k141_24_85 or k141_24_86 or (k141_24_85 and k141_24_86).
- L-Arogenate -> CO2 + H2O + L-Phenylalanine in the cytosol. L-Arogenate hydro-lyase (EC 4.2.1.51, 4.2.1.91), encoded by k141_18_28.
- NADP+ + Quinate <-> 3-Dehydroquinate + H+ + NADPH in the cytosol. Quinate dehydrogenase  NADP, encoded by k141_30_18.